Transport, Mitochondrial in an organism or community that the file does not name
Subsystem of bin50.mdl (vicru93/Community-scale-metabolic-modelling-in-AD), a genome-scale metabolic model of an organism or community that the file does not name. It holds 3 reactions and 4 genes.
The model file names no subsystems; reactions are grouped by the subsystem or pathway that their identifiers have in BiGG, VMH, KEGG or MetaCyc, so a group may be only a fragment of its pathway.

- H2O [extracellular space] <-> H2O [cytosol]. H2Ot5, encoded by bin50_SPAdes_re-assembly_contigs.fa_assembly.RAST.CDS.1118 and bin50_SPAdes_re-assembly_contigs.fa_assembly.RAST.CDS.727_mRNA and bin50_SPAdes_re-assembly_contigs.fa_assembly.RAST.CDS.1118_mRNA and bin50_SPAdes_re-assembly_contigs.fa_assembly.RAST.CDS.727. MetaNetX MNXR98641.
- Pyruvate [extracellular space] + H+ [extracellular space] <-> Pyruvate [cytosol] + H+ [cytosol]. pyruvate reversible transport via proton symport, no gene assigned. MetaNetX MNXR103385.
- L-Tryptophan [extracellular space] + H+ [extracellular space] -> L-Tryptophan [cytosol] + H+ [cytosol]. L-tryptophan transport in via proton symport (EC 2.A.3.1.-), no gene assigned. MetaNetX MNXR104950.

Genes: bin50_SPAdes_re-assembly_contigs.fa_assembly.RAST.CDS.1118, bin50_SPAdes_re-assembly_contigs.fa_assembly.RAST.CDS.727_mRNA, bin50_SPAdes_re-assembly_contigs.fa_assembly.RAST.CDS.1118_mRNA, bin50_SPAdes_re-assembly_contigs.fa_assembly.RAST.CDS.727